Pathway: Metabolic pathways - Hippoglossus hippoglossus (Atlantic halibut) (part 2 of 14)
KEGG pathway hhip01100
Organism: Hippoglossus hippoglossus (Atlantic halibut) (Eukaryotes > Animals > Fishes > other Teleostei)
The steps and any description are KEGG's general ones. This genome's genes are matched to them by orthology.

Citrate cycle (TCA cycle, Krebs cycle) (module M00009, complete in this genome)
Step 3: Isocitrate <=> 2-Oxoglutarate. Isocitrate + NADP+ <=> Oxalosuccinate + NADPH + H+ (R01899, EC 1.1.1.42). Catalysed by isocitrate dehydrogenase: idh1 (117755303), 117756635, idh2 (117763372). Then: Oxalosuccinate <=> 2-Oxoglutarate + CO2 (R00268, EC 1.1.1.42). Catalysed by isocitrate dehydrogenase: idh1, 117756635, idh2. Alternatively: Isocitrate + NADP+ <=> 2-Oxoglutarate + CO2 + NADPH + H+ (R00267, EC 1.1.1.42). Catalysed by isocitrate dehydrogenase: idh1, 117756635, idh2. Alternatively: Isocitrate + NAD+ <=> 2-Oxoglutarate + CO2 + NADH + H+ (R00709, EC 1.1.1.41). Catalysed by isocitrate dehydrogenase (NAD+): 117752089, idh3b (117762095), idh3a (117763552), idh3g (117764570).
Step 4: 2-Oxoglutarate + Enzyme N6-(lipoyl)lysine => [Dihydrolipoyllysine-residue succinyltransferase] S-succinyldihydrolipoyllysine. 2-Oxoglutarate + Thiamin diphosphate <=> 3-Carboxy-1-hydroxypropyl-ThPP + CO2 (R00621, EC 1.2.4.2). Catalysed by 2-oxoglutarate dehydrogenase E1 component: ogdha (117768354), ogdhb (117771884), ogdhl (117775370). Then: 3-Carboxy-1-hydroxypropyl-ThPP + Enzyme N6-(lipoyl)lysine <=> [Dihydrolipoyllysine-residue succinyltransferase] S-succinyldihydrolipoyllysine + Thiamin diphosphate (R03316, EC 1.2.4.2). Catalysed by 2-oxoglutarate dehydrogenase E1 component: ogdha, ogdhb, ogdhl. Alternatively: 2-Oxoglutarate + Enzyme N6-(lipoyl)lysine <=> [Dihydrolipoyllysine-residue succinyltransferase] S-succinyldihydrolipoyllysine + CO2 (R01700, EC 1.2.4.2). Catalysed by 2-oxoglutarate dehydrogenase E1 component: ogdha, ogdhb, ogdhl.
Step 5: [Dihydrolipoyllysine-residue succinyltransferase] S-succinyldihydrolipoyllysine => Succinyl-CoA + Enzyme N6-(dihydrolipoyl)lysine. Succinyl-CoA + Enzyme N6-(dihydrolipoyl)lysine <=> CoA + [Dihydrolipoyllysine-residue succinyltransferase] S-succinyldihydrolipoyllysine (R02570, EC 2.3.1.61). Catalysed by 2-oxoglutarate dehydrogenase E2 component (dihydrolipoamide succinyltransferase): dlst (117756051), 117757959.
Step 6: Enzyme N6-(dihydrolipoyl)lysine <=> Enzyme N6-(lipoyl)lysine. Enzyme N6-(dihydrolipoyl)lysine + NAD+ <=> Enzyme N6-(lipoyl)lysine + NADH + H+ (R07618, EC 1.8.1.4). Catalysed by dihydrolipoyl dehydrogenase: dldh (117763089).
Step 7: Succinyl-CoA <=> Succinate. GTP + Succinate + CoA <=> GDP + Orthophosphate + Succinyl-CoA (R00432, EC 6.2.1.4). Catalysed by succinyl-CoA synthetase alpha subunit: suclg1 (117760459); succinyl-CoA synthetase beta subunit: sucla2 (117754447), suclg2 (117761633). Alternatively: ITP + Succinate + CoA <=> IDP + Orthophosphate + Succinyl-CoA (R00727, EC 6.2.1.4). Catalysed by succinyl-CoA synthetase alpha subunit: suclg1; succinyl-CoA synthetase beta subunit: sucla2, suclg2.
Step 8: Succinate <=> Fumarate. Quinone + Succinate <=> Hydroquinone + Fumarate (R02164, EC 1.3.5.1). Catalysed by succinate dehydrogenase (ubiquinone) flavoprotein subunit: sdha (117777541); succinate dehydrogenase (ubiquinone) iron-sulfur subunit: sdhb (117761828), 117764440; succinate dehydrogenase (ubiquinone) cytochrome b560 subunit: sdhc (117778659); succinate dehydrogenase (ubiquinone) membrane anchor subunit: sdhdb (117772865).
Step 9: Fumarate <=> (S)-Malate. (S)-Malate <=> Fumarate + H2O (R01082, EC 4.2.1.2). Catalysed by fumarate hydratase, class II: fh (117760820).
Step 10: (S)-Malate <=> Oxaloacetate. (S)-Malate + NAD+ <=> Oxaloacetate + NADH + H+ (R00342, EC 1.1.1.37). Catalysed by malate dehydrogenase: 117764310, 117764363, mdh1ab (117775280); malate dehydrogenase: mdh2 (117776389).

Pentose phosphate pathway (Pentose phosphate cycle) (module M00004, complete in this genome)
Step 1: beta-D-Glucose 6-phosphate <=> D-Glucono-1,5-lactone 6-phosphate. beta-D-Glucose 6-phosphate + NADP+ <=> D-Glucono-1,5-lactone 6-phosphate + NADPH + H+ (R02736, EC 1.1.1.363, 1.1.1.49). Catalysed by glucose-6-phosphate 1-dehydrogenase: g6pd (117764058), 117764772; hexose-6-phosphate dehydrogenase: h6pd (117761613). Alternatively: beta-D-Glucose 6-phosphate + NAD+ <=> D-Glucono-1,5-lactone 6-phosphate + NADH + H+ (R10907, EC 1.1.1.363). Catalysed by glucose-6-phosphate 1-dehydrogenase: g6pd, 117764772.
Step 2: D-Glucono-1,5-lactone 6-phosphate <=> 6-Phospho-D-gluconate. D-Glucono-1,5-lactone 6-phosphate + H2O <=> 6-Phospho-D-gluconate (R02035, EC 3.1.1.31). Catalysed by 6-phosphogluconolactonase: pgls (117766623); hexose-6-phosphate dehydrogenase: h6pd.
Step 3: 6-Phospho-D-gluconate <=> D-Ribulose 5-phosphate. 6-Phospho-D-gluconate + NADP+ <=> D-Ribulose 5-phosphate + CO2 + NADPH + H+ (R01528, EC 1.1.1.44). Catalysed by 6-phosphogluconate dehydrogenase: pgd (117764883). Alternatively: 6-Phospho-D-gluconate + NAD+ <=> D-Ribulose 5-phosphate + CO2 + NADH + H+ (R10221, EC 1.1.1.343). Catalysed by 6-phosphogluconate dehydrogenase: pgd.
Step 4: D-Ribulose 5-phosphate <=> D-Xylulose 5-phosphate (R01529, EC 5.1.3.1). Catalysed by ribulose-phosphate 3-epimerase: rpe (117754648).
Step 5: From the product of step 3: D-Ribulose 5-phosphate <=> D-Ribose 5-phosphate. D-Ribose 5-phosphate <=> D-Ribulose 5-phosphate (R01056, EC 5.3.1.6). Catalysed by ribose 5-phosphate isomerase A: rpia (117756375).
Step 6: D-Ribose 5-phosphate + D-Xylulose 5-phosphate <=> Sedoheptulose 7-phosphate + D-Glyceraldehyde 3-phosphate. Sedoheptulose 7-phosphate + D-Glyceraldehyde 3-phosphate <=> D-Ribose 5-phosphate + D-Xylulose 5-phosphate (R01641, EC 2.2.1.1). Catalysed by transketolase: tkta (117761511), tktb (117764549), 117765097.
Step 7: Sedoheptulose 7-phosphate + D-Glyceraldehyde 3-phosphate <=> D-Erythrose 4-phosphate + D-Fructose 6-phosphate (R08575, EC 2.2.1.2). Catalysed by transaldolase: taldo1 (117755622).
Step 8: D-Erythrose 4-phosphate + D-Xylulose 5-phosphate <=> D-Fructose 6-phosphate + D-Glyceraldehyde 3-phosphate. D-Fructose 6-phosphate + D-Glyceraldehyde 3-phosphate <=> D-Erythrose 4-phosphate + D-Xylulose 5-phosphate (R01067, EC 2.2.1.1). Catalysed by transketolase: tkta, tktb, 117765097.
Step 9: D-Fructose 6-phosphate <=> alpha-D-Glucose 6-phosphate. alpha-D-Glucose 6-phosphate <=> D-Fructose 6-phosphate (R13199, EC 5.3.1.9). Catalysed by glucose-6-phosphate isomerase: gpib (117757241), 117762645, 117762646.
Step 10: alpha-D-Glucose 6-phosphate <=> beta-D-Glucose 6-phosphate (R02739, EC 5.3.1.9). Catalysed by glucose-6-phosphate isomerase: gpib, 117762645, 117762646.

Glycolysis (Embden-Meyerhof pathway), glucose => pyruvate (module M00001, complete in this genome)
Step 1: alpha-D-Glucose <=> alpha-D-Glucose 6-phosphate. ATP + alpha-D-Glucose <=> ADP + alpha-D-Glucose 6-phosphate (R01786, EC 2.7.1.1, 2.7.1.2). Catalysed by hexokinase: 117755406, 117755419, hk2 (117767957), 117769057, 117774385; glucokinase: gck (117767207). Alternatively: alpha-D-Glucose + ADP <=> alpha-D-Glucose 6-phosphate + AMP (R09085, EC 2.7.1.147). Catalysed by ADP-dependent glucokinase: adpgk2 (117756493), adpgk (117763663).
Step 2: alpha-D-Glucose 6-phosphate <=> D-Fructose 6-phosphate. Reaction R13199 (gpib, 117762645, 117762646), as in step 9 of module M00004.
Step 3: D-Fructose 6-phosphate <=> D-Fructose 1,6-bisphosphate. ATP + D-Fructose 6-phosphate <=> ADP + D-Fructose 1,6-bisphosphate (R00756, EC 2.7.1.11). Catalysed by 6-phosphofructokinase 1: pfkpa (117754285), pfkla (117755439), 117761678, pfkma (117764174), 117778529.
Step 4: D-Fructose 1,6-bisphosphate <=> Glycerone phosphate + D-Glyceraldehyde 3-phosphate (R01068, EC 4.1.2.13). Catalysed by fructose-bisphosphate aldolase, class I: 117752779, 117752780, 117766328, aldob (117769129), aldoca (117773445), aldocb (117774158).
Step 5: Glycerone phosphate <=> D-Glyceraldehyde 3-phosphate. D-Glyceraldehyde 3-phosphate <=> Glycerone phosphate (R01015, EC 5.3.1.1). Catalysed by triosephosphate isomerase (TIM): 117771062, tpi1b (117776828).
Step 6: D-Glyceraldehyde 3-phosphate <=> 3-Phospho-D-glyceroyl phosphate. D-Glyceraldehyde 3-phosphate + Orthophosphate + NAD+ <=> 3-Phospho-D-glyceroyl phosphate + NADH + H+ (R01061, EC 1.2.1.12). Catalysed by glyceraldehyde 3-phosphate dehydrogenase (phosphorylating): 117771054, gapdh (117776819); glyceraldehyde-3-phosphate dehydrogenase (phosphorylating), spermatogenic: gapdhs (117777519).
Step 7: 3-Phospho-D-glyceroyl phosphate <=> 3-Phospho-D-glycerate. ATP + 3-Phospho-D-glycerate <=> ADP + 3-Phospho-D-glyceroyl phosphate (R01512, EC 2.7.2.3). Catalysed by phosphoglycerate kinase: pgk1 (117774210).
Step 8: 3-Phospho-D-glycerate <=> 2-Phospho-D-glycerate. 2-Phospho-D-glycerate <=> 3-Phospho-D-glycerate (R01518, EC 5.4.2.11). Catalysed by 2,3-bisphosphoglycerate-dependent phosphoglycerate mutase: pgam1b (117769184), pgam2 (117772280), 117775309; bisphosphoglycerate/phosphoglycerate mutase: bpgm (117763052).
Step 9: 2-Phospho-D-glycerate <=> Phosphoenolpyruvate. 2-Phospho-D-glycerate <=> Phosphoenolpyruvate + H2O (R00658, EC 4.2.1.11). Catalysed by enolase 1/2/3: eno1b (117761960), eno1a (117764080), 117771056, 117776795, eno3 (117779233); enolase 4: eno4 (117775718).
Step 10: Phosphoenolpyruvate <=> Pyruvate. ATP + Pyruvate <=> ADP + Phosphoenolpyruvate (R00200, EC 2.7.1.40). Catalysed by pyruvate kinase: pkma (117759628), 117762874, pklr (117777192).

O-glycan biosynthesis, mannose type (core M3) (module M00872, complete in this genome)
Step 1: Dolichyl phosphate D-mannose + [Protein]-L-serine <=> (Man)1 (Ser/Thr)1. Dolichyl phosphate D-mannose + [Protein]-L-serine <=> Dolichyl phosphate + G13027 (R07620, EC 2.4.1.109). Catalysed by dolichyl-phosphate-mannose-protein mannosyltransferase: pomt2 (117756408), pomt1 (117768140).
Step 2: (Man)1 (Ser/Thr)1 <=> (GlcNAc)1 (Man)1 (Ser/Thr)1. UDP-N-acetyl-D-glucosamine + G13027 <=> UDP + G13087 (R11407, EC 2.4.1.312). Catalysed by protein O-mannose beta-1,4-N-acetylglucosaminyltransferase: pomgnt2 (117776224).
Step 3: (GlcNAc)1 (Man)1 (Ser/Thr)1 <=> O-mannose core M3. G13087 + UDP-N-acetyl-D-galactosamine <=> O-mannose core M3 + UDP (R12292, EC 2.4.1.313). Catalysed by beta-1,3-N-acetylgalactosaminyltransferase 2: b3galnt2 (117775784).
Step 4: O-mannose core M3 <=> Phospho-core M3. O-mannose core M3 + ATP <=> Phospho-core M3 + ADP (R12293, EC 2.7.1.183). Catalysed by glycoprotein-mannosyl O6-kinase: pomk (117771427).
Step 5: New starting compound: CTP + D-Ribitol 5-phosphate <=> CDP-ribitol. CTP + D-Ribitol 5-phosphate <=> Diphosphate + CDP-ribitol (R02921, EC 2.7.7.40). Catalysed by D-ribitol-5-phosphate cytidylyltransferase: crppa (117776475).
Step 6: CDP-ribitol + Phospho-core M3 <=> (GalNAc)1 (GlcNAc)1 (Man)1 (Rib-ol)1 (P)2 (Ser/Thr)1. Phospho-core M3 + CDP-ribitol <=> G13093 + CMP (R12294, EC 2.7.8.-). Catalysed by fukutin: fktn (117771341).
Step 7: (GalNAc)1 (GlcNAc)1 (Man)1 (Rib-ol)1 (P)2 (Ser/Thr)1 <=> (GalNAc)1 (GlcNAc)1 (Man)1 (Rib-ol)2 (P)3 (Ser/Thr)1. G13093 + CDP-ribitol <=> G13094 + CMP (R12295, EC 2.7.8.-). Catalysed by fukutin-related protein: fkrp (117772520).
Step 8: (GalNAc)1 (GlcNAc)1 (Man)1 (Rib-ol)2 (P)3 (Ser/Thr)1 <=> (GalNAc)1 (GlcNAc)1 (Man)1 (Rib-ol)2 (Xyl)1 (P)3 (Ser/Thr)1. UDP-D-xylose + G13094 <=> UDP + G13095 (R12244, EC 2.4.2.61). Catalysed by alpha-dystroglycan beta1,4-xylosyltransferase: rxylt1 (117763567).
Step 9: (GalNAc)1 (GlcNAc)1 (Man)1 (Rib-ol)2 (Xyl)1 (P)3 (Ser/Thr)1 <=> (GalNAc)1 (GlcA)1 (GlcNAc)1 (Man)1 (Rib-ol)2 (Xyl)1 (P)3 (Ser/Thr)1. G13095 + UDP-D-glucuronate <=> G13096 + UDP (R12296, EC 2.4.1.-). Catalysed by beta-1,4-glucuronyltransferase 1: b4gat1 (117779114).
Step 10: (GalNAc)1 (GlcA)1 (GlcNAc)1 (Man)1 (Rib-ol)2 (Xyl)1 (P)3 (Ser/Thr)1 <=> (GalNAc)1 (GlcA)1 (GlcNAc)1 (Man)1 (Rib-ol)2 (Xyl)2 (P)3 (Ser/Thr)1. G13096 + UDP-D-xylose <=> G13097 + UDP (R12297, EC 2.4.2.-). Catalysed by glycosyltransferase-like protein LARGE: large1 (117757426), large2 (117779423).
Step 11: (GalNAc)1 (GlcA)1 (GlcNAc)1 (Man)1 (Rib-ol)2 (Xyl)2 (P)3 (Ser/Thr)1 <=> (GalNAc)1 (GlcA)2 (GlcNAc)1 (Man)1 (Rib-ol)2 (Xyl)2 (P)3 (Ser/Thr)1. G13097 + UDP-D-glucuronate <=> G13098 + UDP (R12298, EC 2.4.1.-). Catalysed by glycosyltransferase-like protein LARGE: large1, large2.

De novo purine biosynthesis, PRPP + glutamine => IMP (module M00048, complete in this genome)
Step 1: 5-Phospho-alpha-D-ribose 1-diphosphate + L-Glutamine <=> 5-Phosphoribosylamine. 5-Phosphoribosylamine + Diphosphate + L-Glutamate <=> L-Glutamine + 5-Phospho-alpha-D-ribose 1-diphosphate + H2O (R01072, EC 2.4.2.14). Catalysed by amidophosphoribosyltransferase: ppat (117760550).
Step 2: 5-Phosphoribosylamine <=> 5'-Phosphoribosylglycinamide. ATP + 5-Phosphoribosylamine + Glycine <=> ADP + Orthophosphate + 5'-Phosphoribosylglycinamide (R04144, EC 6.3.4.13). Catalysed by phosphoribosylamine--glycine ligase / phosphoribosylglycinamide formyltransferase / phosphoribosylformylglycinamidine cyclo-ligase: gart (117775805).
Step 3: 5'-Phosphoribosylglycinamide <=> 5'-Phosphoribosyl-N-formylglycinamide. 10-Formyltetrahydrofolate + 5'-Phosphoribosylglycinamide <=> Tetrahydrofolate + 5'-Phosphoribosyl-N-formylglycinamide (R04325, EC 2.1.2.2). Catalysed by phosphoribosylamine--glycine ligase / phosphoribosylglycinamide formyltransferase / phosphoribosylformylglycinamidine cyclo-ligase: gart.
Step 4: 5'-Phosphoribosyl-N-formylglycinamide <=> 2-(Formamido)-N1-(5'-phosphoribosyl)acetamidine. ATP + 5'-Phosphoribosyl-N-formylglycinamide + L-Glutamine + H2O <=> ADP + Orthophosphate + 2-(Formamido)-N1-(5'-phosphoribosyl)acetamidine + L-Glutamate (R04463, EC 6.3.5.3). Catalysed by phosphoribosylformylglycinamidine synthase: pfas (117760823).
Step 5: 2-(Formamido)-N1-(5'-phosphoribosyl)acetamidine <=> Aminoimidazole ribotide. ATP + 2-(Formamido)-N1-(5'-phosphoribosyl)acetamidine <=> ADP + Orthophosphate + Aminoimidazole ribotide (R04208, EC 6.3.3.1). Catalysed by phosphoribosylamine--glycine ligase / phosphoribosylglycinamide formyltransferase / phosphoribosylformylglycinamidine cyclo-ligase: gart.
Step 6: Aminoimidazole ribotide <=> 5-Carboxyamino-1-(5-phospho-D-ribosyl)imidazole. Reaction R07404. No gene is listed for this step.
Step 7: 5-Carboxyamino-1-(5-phospho-D-ribosyl)imidazole <=> 1-(5-Phospho-D-ribosyl)-5-amino-4-imidazolecarboxylate. Reaction R07405. No gene is listed for this step.
* Alternative to steps 6-7: Aminoimidazole ribotide <=> 1-(5-Phospho-D-ribosyl)-5-amino-4-imidazolecarboxylate. 1-(5-Phospho-D-ribosyl)-5-amino-4-imidazolecarboxylate <=> Aminoimidazole ribotide + CO2 (R04209, EC 4.1.1.21). Catalysed by phosphoribosylaminoimidazole carboxylase / phosphoribosylaminoimidazole-succinocarboxamide synthase: paics (117760547).
Step 8: 1-(5-Phospho-D-ribosyl)-5-amino-4-imidazolecarboxylate <=> 1-(5'-Phosphoribosyl)-5-amino-4-(N-succinocarboxamide)-imidazole. ATP + 1-(5-Phospho-D-ribosyl)-5-amino-4-imidazolecarboxylate + L-Aspartate <=> ADP + Orthophosphate + 1-(5'-Phosphoribosyl)-5-amino-4-(N-succinocarboxamide)-imidazole (R04591, EC 6.3.2.6). Catalysed by phosphoribosylaminoimidazole carboxylase / phosphoribosylaminoimidazole-succinocarboxamide synthase: paics.
Step 9: 1-(5'-Phosphoribosyl)-5-amino-4-(N-succinocarboxamide)-imidazole <=> 1-(5'-Phosphoribosyl)-5-amino-4-imidazolecarboxamide. 1-(5'-Phosphoribosyl)-5-amino-4-(N-succinocarboxamide)-imidazole <=> Fumarate + 1-(5'-Phosphoribosyl)-5-amino-4-imidazolecarboxamide (R04559, EC 4.3.2.2). Catalysed by adenylosuccinate lyase: adsl (117766564).
Step 10: 1-(5'-Phosphoribosyl)-5-amino-4-imidazolecarboxamide <=> 1-(5'-Phosphoribosyl)-5-formamido-4-imidazolecarboxamide. 10-Formyltetrahydrofolate + 1-(5'-Phosphoribosyl)-5-amino-4-imidazolecarboxamide <=> Tetrahydrofolate + 1-(5'-Phosphoribosyl)-5-formamido-4-imidazolecarboxamide (R04560, EC 2.1.2.3). Catalysed by phosphoribosylaminoimidazolecarboxamide formyltransferase / IMP cyclohydrolase: atic (117754565).
Step 11: 1-(5'-Phosphoribosyl)-5-formamido-4-imidazolecarboxamide <=> IMP. IMP + H2O <=> 1-(5'-Phosphoribosyl)-5-formamido-4-imidazolecarboxamide (R01127, EC 3.5.4.10). Catalysed by phosphoribosylaminoimidazolecarboxamide formyltransferase / IMP cyclohydrolase: atic.

Lysine degradation, lysine => saccharopine => acetoacetyl-CoA (module M00032, complete in this genome)
Step 1: L-Lysine <=> N6-(L-1,3-Dicarboxypropyl)-L-lysine. N6-(L-1,3-Dicarboxypropyl)-L-lysine + NADP+ + H2O <=> L-Lysine + 2-Oxoglutarate + NADPH + H+ (R00716, EC 1.5.1.8). Catalysed by alpha-aminoadipic semialdehyde synthase: aass (117762862).
Step 2: N6-(L-1,3-Dicarboxypropyl)-L-lysine <=> L-2-Aminoadipate 6-semialdehyde. N6-(L-1,3-Dicarboxypropyl)-L-lysine + NAD+ + H2O <=> L-Glutamate + L-2-Aminoadipate 6-semialdehyde + NADH + H+ (R02313, EC 1.5.1.9). Catalysed by alpha-aminoadipic semialdehyde synthase: aass.
Step 3: L-2-Aminoadipate 6-semialdehyde <=> L-2-Aminoadipate. L-2-Aminoadipate 6-semialdehyde + NAD+ + H2O <=> L-2-Aminoadipate + NADH + H+ (R03102, EC 1.2.1.31). Catalysed by aldehyde dehydrogenase family 7 member A1: aldh7a1 (117760379). Alternatively: L-2-Aminoadipate 6-semialdehyde + NADP+ + H2O <=> L-2-Aminoadipate + NADPH + H+ (R03103, EC 1.2.1.31). Catalysed by aldehyde dehydrogenase family 7 member A1: aldh7a1.
Step 4: L-2-Aminoadipate <=> 2-Oxoadipate. L-2-Aminoadipate + 2-Oxoglutarate <=> 2-Oxoadipate + L-Glutamate (R01939, EC 2.6.1.39). Catalysed by kynurenine/2-aminoadipate aminotransferase: aadat (117751877).
Step 5: 2-Oxoadipate + Enzyme N6-(lipoyl)lysine => [Dihydrolipoyllysine-residue succinyltransferase] S-glutaryldihydrolipoyllysine. 2-Oxoadipate + Enzyme N6-(lipoyl)lysine <=> [Dihydrolipoyllysine-residue succinyltransferase] S-glutaryldihydrolipoyllysine + CO2 (R01940, EC 1.2.4.-). Catalysed by 2-oxoadipate dehydrogenase E1 component: dhtkd1 (117763866). Alternatively: 2-Oxoadipate + Thiamin diphosphate <=> 4-Carboxy-1-hydroxybutyryl-ThPP + CO2 (R13166, EC 1.2.4.-). Catalysed by 2-oxoadipate dehydrogenase E1 component: dhtkd1. Then: 4-Carboxy-1-hydroxybutyryl-ThPP + Enzyme N6-(lipoyl)lysine <=> [Dihydrolipoyllysine-residue succinyltransferase] S-glutaryldihydrolipoyllysine + Thiamin diphosphate (R13167, EC 1.2.4.-). Catalysed by 2-oxoadipate dehydrogenase E1 component: dhtkd1.
Step 6: [Dihydrolipoyllysine-residue succinyltransferase] S-glutaryldihydrolipoyllysine => Glutaryl-CoA. Glutaryl-CoA + Enzyme N6-(dihydrolipoyl)lysine <=> CoA + [Dihydrolipoyllysine-residue succinyltransferase] S-glutaryldihydrolipoyllysine (R02571, EC 2.3.1.61). Catalysed by 2-oxoglutarate dehydrogenase E2 component (dihydrolipoamide succinyltransferase): dlst, 117757959.
* Alternative to steps 5-6: 2-Oxoadipate <=> Glutaryl-CoA. 2-Oxoadipate + CoA + NAD+ <=> Glutaryl-CoA + CO2 + NADH + H+ (R01933, EC 1.2.1.-). Catalysed by dihydrolipoyl dehydrogenase: dldh; 2-oxoglutarate dehydrogenase E2 component (dihydrolipoamide succinyltransferase): dlst, 117757959; 2-oxoadipate dehydrogenase E1 component: dhtkd1.
Step 7: New starting compound: Enzyme N6-(dihydrolipoyl)lysine <=> Enzyme N6-(lipoyl)lysine. Reaction R07618 (dldh), as in step 6 of module M00009.
Step 8: From the product of step 6: Glutaryl-CoA <=> Crotonoyl-CoA. Glutaryl-CoA + Electron-transferring flavoprotein <=> Crotonoyl-CoA + Reduced electron-transferring flavoprotein + CO2 (R02488, EC 1.3.8.6). Catalysed by glutaryl-CoA dehydrogenase: gcdha (117752078), 117765842.
Step 9: Crotonoyl-CoA <=> (S)-3-Hydroxybutanoyl-CoA. Reaction R03026 (echs1, ehhadh, hadhab), as in step 26 of module M00087.
Step 10: (S)-3-Hydroxybutanoyl-CoA <=> Acetoacetyl-CoA. Reaction R01975 (hadh, ehhadh), as in step 27 of module M00087.

Methionine salvage pathway (module M00034, complete in this genome)
Step 1: L-Methionine <=> S-Adenosyl-L-methionine. Orthophosphate + Diphosphate + S-Adenosyl-L-methionine <=> ATP + L-Methionine + H2O (R00177, EC 2.5.1.6). Catalysed by S-adenosylmethionine synthetase: 117753179, 117759012, 117759013, mat2ab (117768500), mat2aa (117771762), mat1a (117775676).
Step 2: S-Adenosyl-L-methionine <=> S-Adenosylmethioninamine. S-Adenosyl-L-methionine + H+ <=> S-Adenosylmethioninamine + CO2 (R00178, EC 4.1.1.50). Catalysed by S-adenosylmethionine decarboxylase: amd1 (117758622).
Step 3: S-Adenosylmethioninamine <=> 5'-Methylthioadenosine. S-Adenosylmethioninamine + Putrescine <=> 5'-Methylthioadenosine + Spermidine (R01920, EC 2.5.1.16). Catalysed by spermidine synthase: srm (117764184).
Step 4: 5'-Methylthioadenosine <=> 5-Methylthio-D-ribose. Reaction R01401. No gene is listed for this step.
Step 5: 5-Methylthio-D-ribose <=> S-Methyl-5-thio-D-ribose 1-phosphate. Reaction R04143. No gene is listed for this step.
* Alternative to steps 4-5: 5'-Methylthioadenosine <=> S-Methyl-5-thio-D-ribose 1-phosphate. 5'-Methylthioadenosine + Orthophosphate <=> Adenine + S-Methyl-5-thio-D-ribose 1-phosphate (R01402, EC 2.4.2.28). Catalysed by 5'-methylthioadenosine phosphorylase: mtap (117765831).
Step 6: S-Methyl-5-thio-D-ribose 1-phosphate <=> S-Methyl-5-thio-D-ribulose 1-phosphate (R04420, EC 5.3.1.23). Catalysed by methylthioribose-1-phosphate isomerase: mri1 (117769024).
Step 7: S-Methyl-5-thio-D-ribulose 1-phosphate <=> 2,3-Diketo-5-methylthiopentyl-1-phosphate. S-Methyl-5-thio-D-ribulose 1-phosphate <=> 2,3-Diketo-5-methylthiopentyl-1-phosphate + H2O (R07392, EC 4.2.1.109). Catalysed by methylthioribulose-1-phosphate dehydratase: apip (117759259).
Step 8: 2,3-Diketo-5-methylthiopentyl-1-phosphate <=> 2-Hydroxy-3-keto-5-methylthiopentenyl-1-phosphate. Reaction R07393. No gene is listed for this step.
Step 9: 2-Hydroxy-3-keto-5-methylthiopentenyl-1-phosphate <=> 1,2-Dihydroxy-5-(methylthio)pent-1-en-3-one. Reaction R07394. No gene is listed for this step.
* Alternative to steps 8-9: 2,3-Diketo-5-methylthiopentyl-1-phosphate <=> 1,2-Dihydroxy-5-(methylthio)pent-1-en-3-one. 2,3-Diketo-5-methylthiopentyl-1-phosphate + H2O <=> 1,2-Dihydroxy-5-(methylthio)pent-1-en-3-one + Orthophosphate (R07395, EC 3.1.3.77). Catalysed by enolase-phosphatase E1: enoph1 (117771582).
Step 10: 1,2-Dihydroxy-5-(methylthio)pent-1-en-3-one <=> 4-Methylthio-2-oxobutanoic acid. 1,2-Dihydroxy-5-(methylthio)pent-1-en-3-one + Oxygen <=> 4-Methylthio-2-oxobutanoic acid + Formate (R07364, EC 1.13.11.54). Catalysed by 1,2-dihydroxy-3-keto-5-methylthiopentene dioxygenase: adi1 (117756466).
Step 11: 4-Methylthio-2-oxobutanoic acid <=> L-Methionine. 4-Methylthio-2-oxobutanoic acid + L-Glutamate <=> L-Methionine + 2-Oxoglutarate (R07396, EC 2.6.1.5). Catalysed by tyrosine aminotransferase: tat (117763844).

Leucine degradation, leucine => acetoacetate + acetyl-CoA (module M00036, complete in this genome)
Step 1: L-Leucine <=> 4-Methyl-2-oxopentanoate. L-Leucine + 2-Oxoglutarate <=> 4-Methyl-2-oxopentanoate + L-Glutamate (R01090, EC 2.6.1.42). Catalysed by branched-chain amino acid aminotransferase: bcat1 (117757622), 117765931.
Step 2: 4-Methyl-2-oxopentanoate + Enzyme N6-(lipoyl)lysine => [Dihydrolipoyllysine-residue (2-methylpropanoyl)transferase] S-(3-methylbutanoyl)dihydrolipoyllysine. 4-Methyl-2-oxopentanoate + Thiamin diphosphate <=> 3-Methyl-1-hydroxybutyl-ThPP + CO2 (R07601, EC 1.2.4.4). Catalysed by 2-oxoisovalerate dehydrogenase E1 component subunit alpha: bckdha (117773246); 2-oxoisovalerate dehydrogenase E1 component subunit beta: bckdhb (117776903). Then: 3-Methyl-1-hydroxybutyl-ThPP + Enzyme N6-(lipoyl)lysine <=> [Dihydrolipoyllysine-residue (2-methylpropanoyl)transferase] S-(3-methylbutanoyl)dihydrolipoyllysine + Thiamin diphosphate (R07602, EC 1.2.4.4). Catalysed by 2-oxoisovalerate dehydrogenase E1 component subunit alpha: bckdha; 2-oxoisovalerate dehydrogenase E1 component subunit beta: bckdhb.
Step 3: [Dihydrolipoyllysine-residue (2-methylpropanoyl)transferase] S-(3-methylbutanoyl)dihydrolipoyllysine <=> 3-Methylbutanoyl-CoA + Enzyme N6-(dihydrolipoyl)lysine. 3-Methylbutanoyl-CoA + Enzyme N6-(dihydrolipoyl)lysine <=> CoA + [Dihydrolipoyllysine-residue (2-methylpropanoyl)transferase] S-(3-methylbutanoyl)dihydrolipoyllysine (R04097, EC 2.3.1.168). Catalysed by 2-oxoisovalerate dehydrogenase E2 component (dihydrolipoyl transacylase): dbt (117759835).
Step 4: Enzyme N6-(dihydrolipoyl)lysine <=> Enzyme N6-(lipoyl)lysine. Reaction R07618 (dldh), as in step 6 of module M00009.
Step 5: From the product of step 3: 3-Methylbutanoyl-CoA <=> 3-Methylcrotonyl-CoA. 3-Methylbutanoyl-CoA + FAD <=> 3-Methylcrotonyl-CoA + FADH2 (R04095, EC 1.3.8.4, 1.3.8.7). Catalysed by acyl-CoA dehydrogenase: acadm; isovaleryl-CoA dehydrogenase: ivd (117755798).
Step 6: 3-Methylcrotonyl-CoA <=> 3-Methylglutaconyl-CoA. ATP + 3-Methylcrotonyl-CoA + HCO3- <=> ADP + Orthophosphate + 3-Methylglutaconyl-CoA (R04138, EC 6.4.1.4). Catalysed by 3-methylcrotonyl-CoA carboxylase alpha subunit: mccc1 (117760504); 3-methylcrotonyl-CoA carboxylase beta subunit: si:ch211-198n5.11 (117760856), mccc2 (117768067).
Step 7: 3-Methylglutaconyl-CoA <=> (S)-3-Hydroxy-3-methylglutaryl-CoA. (S)-3-Hydroxy-3-methylglutaryl-CoA <=> 3-Methylglutaconyl-CoA + H2O (R02085, EC 4.2.1.18). Catalysed by methylglutaconyl-CoA hydratase: auh (117771933).
Step 8: (S)-3-Hydroxy-3-methylglutaryl-CoA <=> Acetoacetate. (S)-3-Hydroxy-3-methylglutaryl-CoA <=> Acetyl-CoA + Acetoacetate (R01360, EC 4.1.3.4). Catalysed by hydroxymethylglutaryl-CoA lyase: hmgcl (117756118), hmgcll1 (117775992).

Gluconeogenesis, oxaloacetate => fructose-6P (module M00003, complete in this genome)
Step 1: Oxaloacetate <=> Phosphoenolpyruvate. GTP + Oxaloacetate <=> GDP + Phosphoenolpyruvate + CO2 (R00431, EC 4.1.1.32). Catalysed by phosphoenolpyruvate carboxykinase (GTP): pck2 (117753963), pck1 (117761378). Alternatively: ITP + Oxaloacetate <=> IDP + Phosphoenolpyruvate + CO2 (R00726, EC 4.1.1.32). Catalysed by phosphoenolpyruvate carboxykinase (GTP): pck2, pck1.
Step 2: Phosphoenolpyruvate <=> 2-Phospho-D-glycerate. Reaction R00658 (eno1b, eno1a, 117771056, 117776795, eno3, eno4), as in step 9 of module M00001.
Step 3: 2-Phospho-D-glycerate <=> 3-Phospho-D-glycerate. Reaction R01518 (pgam1b, pgam2, 117775309, bpgm), as in step 8 of module M00001.
Step 4: 3-Phospho-D-glycerate <=> 3-Phospho-D-glyceroyl phosphate. Reaction R01512 (pgk1), as in step 7 of module M00001.
Step 5: 3-Phospho-D-glyceroyl phosphate <=> D-Glyceraldehyde 3-phosphate. Reaction R01061 (117771054, gapdh, gapdhs), as in step 6 of module M00001.
Step 6: D-Glyceraldehyde 3-phosphate <=> Glycerone phosphate. Reaction R01015 (117771062, tpi1b), as in step 5 of module M00001.
Step 7: Glycerone phosphate + D-Glyceraldehyde 3-phosphate <=> D-Fructose 1,6-bisphosphate. Reaction R01068 (117752779, 117752780, 117766328, aldob, aldoca, aldocb), as in step 4 of module M00001.
Step 8: D-Fructose 1,6-bisphosphate <=> D-Fructose 6-phosphate. D-Fructose 1,6-bisphosphate + H2O <=> D-Fructose 6-phosphate + Orthophosphate (R00762, EC 3.1.3.11). Catalysed by fructose-1,6-bisphosphatase I: fbp1a (117768103), fbp2 (117768104), fbp1b (117772091).

N-glycan biosynthesis, complex type (module M00075, complete in this genome)
Step 1: (GlcNAc)3 (Man)5 (Asn)1 <=> (GlcNAc)3 (Man)3 (Asn)1. G00013 + 2 H2O <=> G00014 + 2 alpha-D-Mannose (R05984, EC 3.2.1.114). Catalysed by alpha-mannosidase II: man2a2 (117762833), man2a1 (117771297).
Step 2: (GlcNAc)3 (Man)3 (Asn)1 <=> (GlcNAc)4 (Man)3 (Asn)1. UDP-N-acetyl-D-glucosamine + G00014 <=> UDP + G00015 (R05985, EC 2.4.1.143). Catalysed by alpha-1,6-mannosyl-glycoprotein beta-1,2-N-acetylglucosaminyltransferase: mgat2 (117758352), si:ch73-91k6.2 (117758443).
Step 3: (GlcNAc)4 (Man)3 (Asn)1 <=> (GlcNAc)5 (Man)3 (Asn)1. UDP-N-acetyl-D-glucosamine + G00015 <=> UDP + G00019 (R05986, EC 2.4.1.144). Catalysed by beta-1,4-mannosyl-glycoprotein beta-1,4-N-acetylglucosaminyltransferase: mgat3b (117759328).
Step 4: From the product of step 2: (GlcNAc)4 (Man)3 (Asn)1 <=> (GlcNAc)5 (Man)3 (Asn)1. UDP-N-acetyl-D-glucosamine + G00015 <=> UDP + G00020 (R05987, EC 2.4.1.145). Catalysed by alpha-1,3-mannosylglycoprotein beta-1,4-N-acetylglucosaminyltransferase A/B: mgat4a (117754390), mgat4b (117769100), 117769780.
Step 5: (GlcNAc)5 (Man)3 (Asn)1 <=> (GlcNAc)6 (Man)3 (Asn)1. UDP-N-acetyl-D-glucosamine + G00020 <=> UDP + G00021 (R05991, EC 2.4.1.155). Catalysed by alpha-1,3(6)-mannosylglycoprotein beta-1,6-N-acetyl-glucosaminyltransferase: 117754947, mgat5 (117775326); mannosyl alpha-1,6-glycoprotein beta-1,6-N-acetyl-glucosaminyltransferase, isozyme B: 117766407.
Step 6: (GlcNAc)6 (Man)3 (Asn)1 <=> (GlcNAc)7 (Man)3 (Asn)1. UDP-N-acetyl-D-glucosamine + G00021 <=> UDP + G00022 (R05992, EC 2.4.1.201). Catalysed by alpha-1,3-mannosylglycoprotein beta-1,4-N-acetylglucosaminyltransferase C: 117762789, mgat4c (117763482), 117765390.
Step 7: From the product of step 2: (GlcNAc)4 (Man)3 (Asn)1 <=> Core fucose. GDP-L-fucose + G00015 <=> GDP + Core fucose (R05988, EC 2.4.1.68). Catalysed by glycoprotein 6-alpha-L-fucosyltransferase: fut8b (117758339).
Step 8: Core fucose <=> (Gal)2 (GlcNAc)4 (LFuc)1 (Man)3 (Asn)1. 2 UDP-D-galactose + Core fucose <=> 2 UDP + G00017 (R05989, EC 2.4.1.38). Catalysed by beta-1,4-galactosyltransferase 1: 117753741, 117769188; beta-1,4-galactosyltransferase 2: b4galt2 (117778416); beta-1,4-galactosyltransferase 3: b4galt3 (117764525), si:dkey-199f5.8 (117777312).
